Pathway: Fructose and mannose metabolism - Klebsiella pneumoniae KCTC 2242
KEGG pathway kpo00051
Organism: Klebsiella pneumoniae KCTC 2242 (Prokaryotes > Bacteria > Enterobacteria > Klebsiella)
Projected from a reference pathway through KEGG orthologs, so not all of it need apply to this organism.
Class: Metabolism > Carbohydrate metabolism

GDP-Man biosynthesis, Fru-6P => GDP-Man (module M01000, complete in this genome):
1) D-Fructose 6-phosphate <=> D-Mannose 6-phosphate. D-Mannose 6-phosphate <=> D-Fructose 6-phosphate (R00772, EC 5.3.1.8). Catalysed by mannose-6-phosphate isomerase: KPN2242_10360.
2) D-Mannose 6-phosphate <=> D-Mannose 1-phosphate (R01818, EC 5.4.2.8). Catalysed by phosphomannomutase: KPN2242_15540.
3) D-Mannose 1-phosphate => GDP-mannose. GTP + D-Mannose 1-phosphate <=> Diphosphate + GDP-mannose (R00885, EC 2.7.7.13). Catalysed by mannose-1-phosphate guanylyltransferase: KPN2242_15545.

Further reactions:
- D-Fructose => D-Fructose 6-phosphate. ATP + D-Fructose <=> ADP + D-Fructose 6-phosphate (R00760, EC 2.7.1.4). Catalysed by fructokinase: KPN2242_04085, KPN2242_05365, KPN2242_18340.
- D-Fructose 6-phosphate => D-Fructose 1,6-bisphosphate. ATP + D-Fructose 6-phosphate <=> ADP + D-Fructose 1,6-bisphosphate (R00756, EC 2.7.1.11). Catalysed by 6-phosphofructokinase 1: KPN2242_24005, KPN2242_24160; 6-phosphofructokinase 2: KPN2242_13890.
- D-Fructose 1,6-bisphosphate => D-Fructose 6-phosphate. D-Fructose 1,6-bisphosphate + H2O <=> D-Fructose 6-phosphate + Orthophosphate (R00762, EC 3.1.3.11). Catalysed by fructose-1,6-bisphosphatase II: glpX (KPN2242_23075); fructose-1,6-bisphosphatase I: KPN2242_01190.
- D-Fructose 1,6-bisphosphate <=> D-Glyceraldehyde 3-phosphate. D-Fructose 1,6-bisphosphate <=> Glycerone phosphate + D-Glyceraldehyde 3-phosphate (R01068, EC 4.1.2.13). Catalysed by fructose-bisphosphate aldolase, class II: KPN2242_19900, KPN2242_04145, KPN2242_24020; fructose-bisphosphate aldolase, class I: KPN2242_15800.
- D-Glyceraldehyde 3-phosphate <=> Glycerone phosphate (R01015, EC 5.3.1.1). Catalysed by triosephosphate isomerase (TIM): tpiA (KPN2242_23095).
- D-Fructose 1-phosphate <=> Glycerone phosphate + D-Glyceraldehyde (R02568, EC 4.1.2.13). Catalysed by fructose-bisphosphate aldolase, class II: KPN2242_19900, KPN2242_04145, KPN2242_24020; fructose-bisphosphate aldolase, class I: KPN2242_15800.
- D-Fructose 1-phosphate => D-Fructose 1,6-bisphosphate. ATP + D-Fructose 1-phosphate <=> ADP + D-Fructose 1,6-bisphosphate (R13203, EC 2.7.1.56). Catalysed by 1-phosphofructokinase: fruK (KPN2242_16055).
- D-Fructose => D-Fructose 1-phosphate. Protein N(pi)-phospho-L-histidine + D-Fructose <=> Protein histidine + D-Fructose 1-phosphate (R03232, EC 2.7.1.202). Catalysed by fructose PTS system EIIA component: KPN2242_11600; fructose PTS system EIIB component: KPN2242_11595; fructose PTS system EIIBC or EIIC component: KPN2242_11590, KPN2242_16050.
- D-Mannose => D-Mannose 6-phosphate. Protein N(pi)-phospho-L-histidine + D-Mannose <=> Protein histidine + D-Mannose 6-phosphate (R02630, EC 2.7.1.191). Catalysed by mannose PTS system EIIA component: KPN2242_05590; mannose PTS system EIIAB component: KPN2242_14630; mannose PTS system EIIC component: KPN2242_14635; mannose PTS system EIID component: KPN2242_14640.
- L-Rhamnose <=> L-Rhamnulose (R02437, EC 5.3.1.14). Catalysed by L-rhamnose isomerase: KPN2242_24105.
- L-Rhamnulose => L-Rhamnulose 1-phosphate. ATP + L-Rhamnulose <=> ADP + L-Rhamnulose 1-phosphate (R03014, EC 2.7.1.5). Catalysed by rhamnulokinase: rhaB (KPN2242_24110).
- L-Rhamnulose 1-phosphate => (S)-Lactaldehyde + Glycerone phosphate. L-Rhamnulose 1-phosphate <=> Glycerone phosphate + (S)-Lactaldehyde (R02263, EC 4.1.2.19). Catalysed by rhamnulose-1-phosphate aldolase: KPN2242_24100.
- L-Rhamnonate => 2-Dehydro-3-deoxy-L-rhamnonate. L-Rhamnonate <=> 2-Dehydro-3-deoxy-L-rhamnonate + H2O (R03774, EC 4.2.1.90). Catalysed by L-rhamnonate dehydratase: KPN2242_16355.
- 2-Dehydro-3-deoxy-L-rhamnonate => (S)-Lactaldehyde. 2-Dehydro-3-deoxy-L-rhamnonate <=> (S)-Lactaldehyde + Pyruvate (R02261, EC 4.1.2.53). Catalysed by 2-dehydro-3-deoxy-L-rhamnonate aldolase: KPN2242_16345.
- alpha-D-Glucose <=> D-Fructose (R00878, EC 5.3.1.5). Catalysed by xylose isomerase: KPN2242_22705, KPN2242_01740.
- D-Sorbitol => Sorbitol 6-phosphate. Protein N(pi)-phospho-L-histidine + D-Sorbitol <=> Protein histidine + Sorbitol 6-phosphate (R05820, EC 2.7.1.198). Catalysed by glucitol/sorbitol PTS system EIIA component: KPN2242_18155, KPN2242_08685; glucitol/sorbitol PTS system EIIB component: KPN2242_18150; glucitol/sorbitol PTS system EIIC component: KPN2242_18145.
- Sorbitol 6-phosphate <=> Sorbose 1-phosphate. Sorbitol 6-phosphate + NADP+ <=> Sorbose 1-phosphate + NADPH + H+ (R03234, EC 1.1.1.-). Catalysed by L-sorbose 1-phosphate reductase: KPN2242_00050.
- Sorbitol 6-phosphate <=> D-Fructose 6-phosphate. Sorbitol 6-phosphate + NAD+ <=> D-Fructose 6-phosphate + NADH + H+ (R07133, EC 1.1.1.140). Catalysed by sorbitol-6-phosphate 2-dehydrogenase: KPN2242_18160, KPN2242_00075.
- L-Fucose <=> L-Fuculose (R03163, EC 5.3.1.25, 5.3.1.3). Catalysed by L-fucose/D-arabinose isomerase: fucI (KPN2242_18800).
- L-Fuculose => L-Fuculose 1-phosphate. ATP + L-Fuculose <=> ADP + L-Fuculose 1-phosphate (R03241, EC 2.7.1.51). Catalysed by L-fuculokinase: KPN2242_18805.
- L-Fuculose 1-phosphate => (S)-Lactaldehyde + Glycerone phosphate. L-Fuculose 1-phosphate <=> Glycerone phosphate + (S)-Lactaldehyde (R02262, EC 4.1.2.17). Catalysed by L-fuculose-phosphate aldolase: KPN2242_18790.
- D-Allose 6-phosphate <=> D-Allulose 6-phosphate (R09030, EC 5.3.1.6). Catalysed by ribose 5-phosphate isomerase B: KPN2242_08690.
- D-Allulose 6-phosphate <=> D-Fructose 6-phosphate (R09031, EC 5.1.3.-). Catalysed by D-allulose-6-phosphate 3-epimerase: KPN2242_11605.
- L-Sorbose => Sorbose 1-phosphate. Protein N(pi)-phospho-L-histidine + L-Sorbose <=> Protein histidine + Sorbose 1-phosphate (R04076, EC 2.7.1.206). Catalysed by sorbose PTS system EIIA component: KPN2242_00070; sorbose PTS system EIIB component: KPN2242_00065; sorbose PTS system EIIC component: KPN2242_00060; sorbose PTS system EIID component: KPN2242_00055.
- D-Mannitol 1-phosphate <=> D-Fructose 6-phosphate. D-Mannitol 1-phosphate + NAD+ <=> D-Fructose 6-phosphate + NADH + H+ (R00758, EC 1.1.1.17). Catalysed by mannitol-1-phosphate 5-dehydrogenase: KPN2242_22770.
- Mannitol <=> D-Fructose. Mannitol + NAD+ <=> D-Fructose + NADH + H+ (R00868, EC 1.1.1.11). Catalysed by D-arabinitol 4-dehydrogenase: KPN2242_15770.
- D-Mannitol 1-phosphate <=> Mannitol. D-Mannitol 1-phosphate + H2O <=> Mannitol + Orthophosphate (R02167, EC 3.1.3.22). Catalysed by mannitol-1-/sugar-/sorbitol-6-phosphatase: KPN2242_16515; mannitol-1-/sugar-/sorbitol-6-/2-deoxyglucose-6-phosphatase: KPN2242_09325, KPN2242_15755.
- Mannitol => D-Mannitol 1-phosphate. Protein N(pi)-phospho-L-histidine + Mannitol <=> Protein histidine + D-Mannitol 1-phosphate (R02704, EC 2.7.1.197). Catalysed by mannitol PTS system EIIA component: KPN2242_11310; mannitol PTS system EIICBA or EIICB component: KPN2242_22765.

Compounds on the reference map, across all species:
D-Fructose 6-phosphate; D-Fructose; GDP-mannose; Glycerone phosphate; D-Glyceraldehyde 3-phosphate; D-Mannose; (S)-Lactate; L-Sorbose; alpha-D-Glucose; D-Mannose 6-phosphate; GDP-L-fucose; D-Fructose 1,6-bisphosphate; Mannitol; (S)-Lactaldehyde; Mannan; L-Rhamnose; D-Glyceraldehyde; D-Mannose 1-phosphate; D-Mannitol 1-phosphate; beta-D-Fructose 2,6-bisphosphate; D-Sorbitol; L-Rhamnulose; GDP-D-mannuronate; L-Fucose; D-Fructose 1-phosphate; Sorbitol 6-phosphate; L-Fuculose 1-phosphate; L-Rhamnulose 1-phosphate; GDP-4-dehydro-6-deoxy-D-mannose; Fructan; D-Allose; L-Fuconate; L-Fuculose; (Alginate)n; L-Rhamnonate; L-Rhamnofuranose; 1,4-beta-D-Mannan; Sorbose 1-phosphate; D-Allose 6-phosphate; GDP-6-deoxy-D-talose; L-Fucose 1-phosphate; L-Rhamnono-1,4-lactone; GDP-6-deoxy-D-mannose; beta-D-Fructose 2-phosphate; 2-Dehydro-3-deoxy-L-fuconate; 2-Dehydro-3-deoxy-L-rhamnonate; (beta-D-Mannuronate)n; Oligouronide with 4-deoxy-alpha-L-erythro-hex-4-enopyranuronosyl group; ADP-mannose; 2-(alpha-D-Mannosyl)-3-phosphoglycerate; 2-O-(alpha-D-Mannosyl)-D-glycerate; L-Fucono-1,5-lactone; D-Allulose 6-phosphate; 2,4-Diketo-3-deoxy-L-fuconate; beta-L-Fucopyranose

Modules complete in this genome:
- GDP-Man biosynthesis, Fru-6P => GDP-Man (M01000)

Related pathways:
- Glycolysis / Gluconeogenesis; Galactose metabolism; Ascorbate and aldarate metabolism; Amino sugar and nucleotide sugar metabolism; Pyruvate metabolism
